P_copri_DSM18205 (cumbof/muODE): vancomycin resistance II
Organism: an organism or community that the file does not name
5 reactions and 2 genes.

- L-Glutamine <=> D-Glutamine in the cytosol. glutamine racemase (EC 5.1.1.10, 5.1.1.1), encoded by NZ_GG662006_1_159 or NZ_GG662013_1_95.
- L-Serine <=> D-Serine in the cytosol. serine racemase (EC 5.1.1.10, 5.1.1.1), encoded by NZ_GG662006_1_159 or NZ_GG662013_1_95.
- Ornithine <=> D-Ornithine in the cytosol. ornithine racemase (EC 5.1.1.10, 5.1.1.1), encoded by NZ_GG662006_1_159 or NZ_GG662013_1_95.
- L-Cysteine <=> D-Cysteine in the cytosol. 2-Amino-3-mercaptopropionic acid racemase (EC 5.1.1.10, 5.1.1.1), encoded by NZ_GG662006_1_159 or NZ_GG662013_1_95.
- L-Amino acid <=> D-Amino acid in the cytosol. amino-acid racemase (EC 5.1.1.10, 5.1.1.1), encoded by NZ_GG662006_1_159 or NZ_GG662013_1_95.

Genes: NZ_GG662006_1_159, NZ_GG662013_1_95